# Cardiolipin Biosynthesis CL(16:0/20:4(5Z,8Z,11Z,14Z)/20:5(5Z,8Z,11Z,14Z,17Z)/18:4(6Z,9Z,12Z,15Z)) (SMP0207508)

Organism: Homo sapiens
Category: Metabolite Pathway / Metabolic

## Summary
Cardiolipin (CL) is an important component of the inner mitochondrial membrane where it constitutes about 20% of the total lipid composition. It is essential for the optimal function of numerous enzymes that are involved in mitochondrial energy metabolism (Wikipedia). Cardiolipin biosynthesis occurs mainly in the mitochondria, but there also exists an alternative synthesis route for CDP-diacylglycerol that takes place in the endoplasmic reticulum. This second route may supplement this pathway. All membrane-localized enzymes are coloured dark green in the image. First, dihydroxyacetone phosphate (or glycerone phosphate) from glycolysis is used by the cytosolic enzyme glycerol-3-phosphate dehydrogenase [NAD(+)] to synthesize sn-glycerol 3-phosphate. Second, the mitochondrial outer membrane enzyme glycerol-3-phosphate acyltransferase esterifies an acyl-group to the sn-1 position of sn-glycerol 3-phosphate to form 1-acyl-sn-glycerol 3-phosphate (lysophosphatidic acid or LPA). Third, the enzyme 1-acyl-sn-glycerol-3-phosphate acyltransferase converts LPA into phosphatidic acid (PA or 1,2-diacyl-sn-glycerol 3-phosphate) by esterifying an acyl-group to the sn-2 position of the glycerol backbone. PA is then transferred to the inner mitochondrial membrane to continue cardiolipin synthesis. Fourth, magnesium-dependent phosphatidate cytidylyltransferase catalyzes the conversion of PA into CDP-diacylglycerol. Fifth, CDP-diacylglycerol--glycerol-3-phosphate 3-phosphatidyltransferase synthesizes phosphatidylglycerophosphate (PGP). Sixth, phosphatidylglycerophosphatase and protein-tyrosine phosphatase dephosphorylates PGP to form phosphatidylglycerol (PG). Last, cardiolipin synthase catalyzes the synthesis of cardiolipin by transferring a phosphatidyl group from a second CDP-diacylglycerol to PG. It requires a divalent metal cation cofactor.

## Proteins
Glycerol-3-phosphate dehydrogenase [NAD(+)], cytoplasmic (GPD1, P21695); 1-Acyl-sn-glycerol-3-phosphate acyltransferase epsilon (AGPAT5, Q9NUQ2); Phosphatidate cytidylyltransferase 2 (CDS2, O95674); CDP-diacylglycerol--glycerol-3-phosphate 3-phosphatidyltransferase, mitochondrial (PGS1, Q32NB8); Phosphatidylglycerophosphatase and protein-tyrosine phosphatase 1 (PTPMT1, Q8WUK0); Cardiolipin synthase (CRLS1, Q9UJA2); Glycerol-3-phosphate acyltransferase

## Genes in the diagram
GPAM

## Metabolites
Arachidonyl-CoA; CDP-DG(16:0/20:4(5Z,8Z,11Z,14Z)); Coenzyme A; Cytidine monophosphate; Cytidine triphosphate; Dihydroxyacetone phosphate; Glycerol 3-phosphate; Hydrogen Ion; LysoPA(16:0/0:0); NAD; NADH; PA(16:0/20:4(5Z,8Z,11Z,14Z)); PG(16:0/16:0); PGP(16:0/20:4(5Z,8Z,11Z,14Z)); Phosphate; Pyrophosphate; Water

## Reactions among these elements
1. Dihydroxyacetone phosphate + NADH => Glycerol 3-phosphate + NAD; catalysed by Glycerol-3-phosphate dehydrogenase [NAD(+)], cytoplasmic (GPD1)
2. LysoPA(16:0/0:0) + Arachidonyl-CoA => PA(16:0/20:4(5Z,8Z,11Z,14Z)) + Coenzyme A; catalysed by 1-Acyl-sn-glycerol-3-phosphate acyltransferase epsilon (AGPAT5)
3. Cytidine triphosphate + PA(16:0/20:4(5Z,8Z,11Z,14Z)) => Pyrophosphate + CDP-DG(16:0/20:4(5Z,8Z,11Z,14Z)); catalysed by Phosphatidate cytidylyltransferase 2 (CDS2)
4. CDP-DG(16:0/20:4(5Z,8Z,11Z,14Z)) + Glycerol 3-phosphate => PGP(16:0/20:4(5Z,8Z,11Z,14Z)) + Cytidine monophosphate; catalysed by CDP-diacylglycerol--glycerol-3-phosphate 3-phosphatidyltransferase, mitochondrial (PGS1)

## References
PMID 16678169, PMID 21173190, PMID 22409430, PMID 18238778, PMID 16460752, PMID 24549054, PMID 7772607, PMID 14702039, PMID 17974005